One subsystem of Path2Models BMID000000140250, a genome-scale metabolic model of Bacillus anthracis str. Sterne: 14 reactions and 19 genes.
The model assigns no subsystems; reactions are grouped by the KEGG pathway of their KEGG reaction, so a group may be only a fragment of its pathway. Arrows are two-way because the pipeline did not curate directions.

1. UDP-N-acetylmuramoyl-L-alanyl-D-glutamyl-meso-2,6-diaminoheptanedioate:D-alanyl-D-alanine ligase(ADP-forming), EC 6.3.2.10, 6.3.2.15
   H(+) + UDP-N-acetylmuramoyl-L-alanyl-D-glutamyl-6-carboxy-L-lysyl-D-alanyl-D-alanine + ADP + phosphate <-> UDP-N-acetylmuramoyl-L-alanyl-D-gamma-glutamyl-meso-2,6-diaminoheptanedioate(4-) + ATP + D-alanyl-D-alanine  (intracellular)
   Genes: BAS0232 or BAS2030

2. D-alanine:D-alanine ligase (ADP-forming), EC 6.3.2.4
   H(+) + D-alanyl-D-alanine + ADP + phosphate <-> 2 D-alanine zwitterion + ATP  (intracellular)
   Genes: BAS0230 or BAS2435

3. UDP-N-acetylmuramoyl-L-alanyl-D-glutamyl-L-lysine:alanyl-D-alanine ligase (ADP-forming), EC 6.3.2.10
   H(+) + ADP + UDP-N-acetyl-alpha-D-muramoyl-L-alanyl-gamma-D-glutamyl-L-lysyl-D-alanyl-D-alanine + phosphate <-> ATP + D-alanyl-D-alanine + UDP-N-acetylmuramoyl-L-alanyl-D-gamma-glutamyl-L-lysine(3-)  (intracellular)
   Genes: BAS0232 or BAS2030

4. UDP-N-acetylmuramoyl-L-alanyl-D-glutamate:(L)-meso-2,6-diaminoheptanedioate gamma-ligase (ADP-forming), EC 6.3.2.13
   H(+) + UDP-N-acetylmuramoyl-L-alanyl-D-gamma-glutamyl-meso-2,6-diaminoheptanedioate(4-) + ADP + phosphate <-> ATP + meso-2,6-diaminopimelic acid dizwitterion + UDP-N-acetylmuramoyl-L-alanyl-D-glutamate(4-)  (intracellular)
   Genes: BAS2414 or BAS3765

5. UDP-N-acetylmuramoyl-L-alanine:D-glutamate ligase(ADP-forming), EC 6.3.2.9
   H(+) + ADP + phosphate + UDP-N-acetylmuramoyl-L-alanyl-D-glutamate(4-) <-> UDP-N-acetylmuramoyl-L-alaninate(3-) + ATP + D-glutamate  (intracellular)
   Genes: BAS3763

6. UDP-N-acetylmuramate:L-alanine ligase (ADP-forming), EC 6.3.2.8
   H(+) + UDP-N-acetylmuramoyl-L-alaninate(3-) + ADP + phosphate <-> ATP + L-alanine zwitterion + UDP-N-acetyl-alpha-D-muramate  (intracellular)
   Genes: BAS4583

7. UDP-N-acetylmuramate:NADP+ oxidoreductase, EC 1.1.1.158
   H(+) + NADH(2-) + UDP-N-acetyl-3-O-(1-carboxylatovinyl)-alpha-D-glucosamine <-> UDP-N-acetyl-alpha-D-muramate + NAD(+)  (intracellular)
   Genes: BAS3760 or BAS4937

8. UDP-N-acetylmuramate:NADP+ oxidoreductase, EC 1.1.1.158
   H(+) + UDP-N-acetyl-3-O-(1-carboxylatovinyl)-alpha-D-glucosamine + NADPH <-> NADP(+) + UDP-N-acetyl-alpha-D-muramate  (intracellular)
   Genes: BAS3760 or BAS4937

9. undecaprenyl-diphosphate phosphohydrolase, EC 3.6.1.27
   H2O + Undecaprenyl diphosphate <-> H(+) + ditrans,octacis-undecaprenyl phosphate + phosphate  (intracellular)
   Genes: BAS0269 or BAS0649 or BAS1296 or BAS2519

10. UDPMurAc(oyl-L-Ala-D-gamma-Glu-L-Lys-D-Ala-D-Ala):undecaprenyl-phosphate phospho-N-acetylmuramoyl-pentapeptide-transferase, EC 2.7.8.13
   undecaprenyldiphosphonato-N-acetylmuramoyl-L-alanyl-D-gamma-glutamyl-L-lysyl-D-alanyl-D-alanine + UMP(2-) <-> UDP-N-acetyl-alpha-D-muramoyl-L-alanyl-gamma-D-glutamyl-L-lysyl-D-alanyl-D-alanine + ditrans,octacis-undecaprenyl phosphate  (intracellular)
   Genes: BAS3764

11. UDP-N-acetylmuramoyl-L-alanyl-gamma-D-glutamyl-meso-2,6-diaminopimeloyl-D-alanyl-D-alanine:undecaprenyl-phosphate phospho-N-acetylmuramoyl-pentapeptide-transferase, EC 2.7.8.13
   UDP-N-acetylmuramoyl-L-alanyl-D-glutamyl-6-carboxy-L-lysyl-D-alanyl-D-alanine + ditrans,octacis-undecaprenyl phosphate <-> N-acetylmuramoyl-L-alanyl-D-glutamyl-meso-2,6-diaminopimelyl-D-alanyl-D-alanine-diphosphoundecaprenol + UMP(2-)  (intracellular)
   Genes: BAS3764

12. UDP-N-acetyl-D-glucosamine:undecaprenyl-diphospho-N-acetylmuramoyl-L-alanyl-gamma-D-glutamyl-meso-2,6-diaminopimeloyl-D-alanyl-D-alanine 4-beta-N-acetylglucosaminlytransferase, EC 2.4.1.227
   H(+) + N-acetylmuramoyl-L-alanyl-D-glutamyl-meso-2,6-diaminopimelyl-D-alanyl-D-alanine-diphosphoundecaprenyl-N-acetylglucosamine + UDP <-> N-acetylmuramoyl-L-alanyl-D-glutamyl-meso-2,6-diaminopimelyl-D-alanyl-D-alanine-diphosphoundecaprenol + UDP-N-acetyl-alpha-D-glucosamine(2-)  (intracellular)
   Genes: BAS3761 or BAS4155

13. Phosphoenolpyruvate:UDP-N-acetyl-D-glucosamine 1-carboxyvinyl-transferase, EC 2.5.1.7
   UDP-N-acetyl-alpha-D-glucosamine(2-) + phosphoenolpyruvate <-> UDP-N-acetyl-3-O-(1-carboxylatovinyl)-alpha-D-glucosamine + phosphate  (intracellular)
   Genes: BAS5137 or BAS5183

14. UDP-N-acetyl-D-glucosamine:N-acetyl-alpha-D-muramyl(oyl-L-Ala-gamma-D-Glu-L-Lys-D-Ala-D-Ala)-diphosphoundecaprenol 4-beta-N-acetylglucosaminlytransferase, EC 2.4.1.227
   H(+) + undecaprenyldiphosphonato-N-acetyl-(N-acetylglucosaminyl)muramoyl-L-alanyl-gamma-D-glutamyl-L-lysyl-D-alanyl-D-alanine + UDP <-> undecaprenyldiphosphonato-N-acetylmuramoyl-L-alanyl-D-gamma-glutamyl-L-lysyl-D-alanyl-D-alanine + UDP-N-acetyl-alpha-D-glucosamine(2-)  (intracellular)
   Genes: BAS3761 or BAS4155

Genes: BAS0232, BAS2030, BAS2414, BAS3765, BAS4583, BAS3763, BAS0230, BAS2435, BAS5137, BAS5183, BAS3760, BAS4937, BAS0269, BAS0649, BAS1296, BAS2519, BAS3761, BAS4155, BAS3764

Subsystem: Peptidoglycan biosynthesis